Pathway: Biosynthesis of cofactors - Salmonella enterica subsp. arizonae (part 2 of 2)
KEGG pathway ses01240
Organism: Salmonella enterica subsp. arizonae (Prokaryotes > Bacteria > Enterobacteria > Salmonella)
Projected from a reference pathway through KEGG orthologs, so not all of it need apply to this organism.

## Pyridoxal phosphate biosynthesis, erythrose-4P => pyridoxal-P (module M00124, complete in this genome)
2. 4-Phospho-D-erythronate <=> 2-Oxo-3-hydroxy-4-phosphobutanoate. 4-Phospho-D-erythronate + NAD+ <=> 2-Oxo-3-hydroxy-4-phosphobutanoate + NADH + H+ (R04210, EC 1.1.1.290). Catalysed by erythronate-4-phosphate dehydrogenase: SARI_00529.
3. 2-Oxo-3-hydroxy-4-phosphobutanoate <=> O-Phospho-4-hydroxy-L-threonine. O-Phospho-4-hydroxy-L-threonine + 2-Oxoglutarate <=> 2-Oxo-3-hydroxy-4-phosphobutanoate + L-Glutamate (R05085, EC 2.6.1.52). Catalysed by phosphoserine aminotransferase: SARI_01986.
4. O-Phospho-4-hydroxy-L-threonine => 2-Amino-3-oxo-4-phosphonooxybutyrate. O-Phospho-4-hydroxy-L-threonine + NAD+ <=> 2-Amino-3-oxo-4-phosphonooxybutyrate + NADH + H+ (R05681, EC 1.1.1.262). Catalysed by 4-hydroxythreonine-4-phosphate dehydrogenase: SARI_02913.
5. 2-Amino-3-oxo-4-phosphonooxybutyrate => 3-Amino-2-oxopropyl phosphate. 2-Amino-3-oxo-4-phosphonooxybutyrate <=> 3-Amino-2-oxopropyl phosphate + CO2 (R07406, EC 1.1.1.262). Catalysed by 4-hydroxythreonine-4-phosphate dehydrogenase: SARI_02913.
6. 3-Amino-2-oxopropyl phosphate => Pyridoxine phosphate. 3-Amino-2-oxopropyl phosphate + 1-Deoxy-D-xylulose 5-phosphate <=> Pyridoxine phosphate + Orthophosphate + 2 H2O (R05838, EC 2.6.99.2). Catalysed by pyridoxine 5-phosphate synthase: SARI_00300.
7. Pyridoxine phosphate => Pyridoxal phosphate. Pyridoxine phosphate + Oxygen <=> Hydrogen peroxide + Pyridoxal phosphate (R00278, EC 1.4.3.5). Catalysed by pyridoxamine 5'-phosphate oxidase: SARI_01534.

## De novo pyrimidine biosynthesis, glutamine (+ PRPP) => UMP (module M00051, complete in this genome)
1. L-Glutamine => Carbamoyl phosphate. 2 ATP + L-Glutamine + HCO3- + H2O <=> 2 ADP + Orthophosphate + L-Glutamate + Carbamoyl phosphate (R00575, EC 6.3.5.5). Catalysed by carbamoyl-phosphate synthase large subunit: SARI_02937; carbamoyl-phosphate synthase small subunit: SARI_02938.
2. Carbamoyl phosphate => N-Carbamoyl-L-aspartate. Carbamoyl phosphate + L-Aspartate <=> Orthophosphate + N-Carbamoyl-L-aspartate (R01397, EC 2.1.3.2). Catalysed by aspartate carbamoyltransferase catalytic subunit: SARI_03191; aspartate carbamoyltransferase regulatory subunit: SARI_03192.
3. N-Carbamoyl-L-aspartate => (S)-Dihydroorotate. (S)-Dihydroorotate + H2O <=> N-Carbamoyl-L-aspartate (R01993, EC 3.5.2.3). Catalysed by dihydroorotase: SARI_01834.
4. (S)-Dihydroorotate => Orotate. (S)-Dihydroorotate + Quinone <=> Orotate + Hydroquinone (R01868, EC 1.3.5.2). Catalysed by dihydroorotate dehydrogenase: SARI_01951.
5. Orotate + 5-Phospho-alpha-D-ribose 1-diphosphate => Orotidine 5'-phosphate. Orotidine 5'-phosphate + Diphosphate <=> Orotate + 5-Phospho-alpha-D-ribose 1-diphosphate (R01870, EC 2.4.2.10). Catalysed by orotate phosphoribosyltransferase: SARI_03908.
6. Orotidine 5'-phosphate => UMP. Orotidine 5'-phosphate <=> UMP + CO2 (R00965, EC 4.1.1.23). Catalysed by orotidine-5'-phosphate decarboxylase: SARI_01255.

## Pyrimidine ribonucleotide biosynthesis, UMP => UDP/UTP,CDP/CTP (module M00052, complete in this genome)
1. UMP <=> UDP. ATP + UMP <=> ADP + UDP (R00158, EC 2.7.4.22). Catalysed by uridylate kinase: SARI_02785.
2. UDP <=> UTP. ATP + UDP <=> ADP + UTP (R00156, EC 2.7.4.6). Catalysed by nucleoside-diphosphate kinase: SARI_00351.
3. UTP => CTP. ATP + UTP + Ammonia <=> ADP + Orthophosphate + CTP (R00571, EC 6.3.4.2). Catalysed by CTP synthase: SARI_00008. Alternatively: ATP + UTP + L-Glutamine + H2O <=> ADP + Orthophosphate + CTP + L-Glutamate (R00573, EC 6.3.4.2). Catalysed by CTP synthase: SARI_00008.
4. CTP <=> CDP. ATP + CDP <=> ADP + CTP (R00570, EC 2.7.4.6). Catalysed by nucleoside-diphosphate kinase: SARI_00351.

## NAD biosynthesis, aspartate => quinolinate => NAD (module M00115, complete in this genome)
1. L-Aspartate => Iminoaspartate. L-Aspartate + Oxygen <=> Iminoaspartate + Hydrogen peroxide (R00481, EC 1.4.3.16). Catalysed by L-aspartate oxidase: SARI_00282.
2. Iminoaspartate => Quinolinate. Quinolinate + 2 H2O + Orthophosphate <=> Iminoaspartate + Glycerone phosphate (R04292, EC 2.5.1.72). Catalysed by quinolinate synthase: SARI_02180.
3. Quinolinate => Nicotinate D-ribonucleotide. Nicotinate D-ribonucleotide + Diphosphate + CO2 <=> Quinolinate + 5-Phospho-alpha-D-ribose 1-diphosphate (R03348, EC 2.4.2.19). Catalysed by nicotinate-nucleotide pyrophosphorylase (carboxylating): SARI_02850.
4. Nicotinate D-ribonucleotide => Deamino-NAD+. ATP + Nicotinate D-ribonucleotide <=> Diphosphate + Deamino-NAD+ (R03005, EC 2.7.7.18). Catalysed by nicotinate-nucleotide adenylyltransferase: SARI_02287.
5. Deamino-NAD+ => NAD+. ATP + Deamino-NAD+ + Ammonia <=> AMP + Diphosphate + NAD+ (R00189, EC 6.3.1.5). Catalysed by NAD+ synthase: SARI_01668.

## Pantothenate biosynthesis, valine/L-aspartate => pantothenate (module M00119, complete in this genome)
1. L-Valine <=> 3-Methyl-2-oxobutanoic acid. L-Valine + 2-Oxoglutarate <=> 3-Methyl-2-oxobutanoic acid + L-Glutamate (R01214, EC 2.6.1.42). Catalysed by branched-chain amino acid aminotransferase: SARI_03749.
2. 3-Methyl-2-oxobutanoic acid => 2-Dehydropantoate. 5,10-Methylenetetrahydrofolate + 3-Methyl-2-oxobutanoic acid + H2O <=> Tetrahydrofolate + 2-Dehydropantoate (R01226, EC 2.1.2.11). Catalysed by 3-methyl-2-oxobutanoate hydroxymethyltransferase: SARI_02816.
3. 2-Dehydropantoate => (R)-Pantoate. (R)-Pantoate + NADP+ <=> 2-Dehydropantoate + NADPH + H+ (R02472, EC 1.1.1.169). Catalysed by 2-dehydropantoate 2-reductase: SARI_02500.
4. New starting compound: L-Aspartate => beta-Alanine. L-Aspartate <=> beta-Alanine + CO2 (R00489, EC 4.1.1.11). Catalysed by aspartate 1-decarboxylase: SARI_02818.
5. (R)-Pantoate + beta-Alanine => Pantothenate. ATP + (R)-Pantoate + beta-Alanine <=> AMP + Diphosphate + Pantothenate (R02473, EC 6.3.2.1). Catalysed by pantoate--beta-alanine ligase: SARI_02817.

## Coenzyme A biosynthesis, pantothenate => CoA (module M00120, complete in this genome)
1. Pantothenate => D-4'-Phosphopantothenate. ATP + Pantothenate <=> ADP + D-4'-Phosphopantothenate (R03018, EC 2.7.1.33). Catalysed by type I pantothenate kinase: SARI_03523.
2. D-4'-Phosphopantothenate => (R)-4'-Phosphopantothenoyl-L-cysteine. CTP + D-4'-Phosphopantothenate + L-Cysteine <=> CMP + Diphosphate + (R)-4'-Phosphopantothenoyl-L-cysteine (R04231, EC 6.3.2.5). Catalysed by phosphopantothenoylcysteine decarboxylase / phosphopantothenate---cysteine ligase: SARI_03911.
3. (R)-4'-Phosphopantothenoyl-L-cysteine => Pantetheine 4'-phosphate. (R)-4'-Phosphopantothenoyl-L-cysteine <=> Pantetheine 4'-phosphate + CO2 (R03269, EC 4.1.1.36). Catalysed by phosphopantothenoylcysteine decarboxylase / phosphopantothenate---cysteine ligase: SARI_03911.
4. Pantetheine 4'-phosphate => Dephospho-CoA. ATP + Pantetheine 4'-phosphate <=> Diphosphate + Dephospho-CoA (R03035, EC 2.7.7.3). Catalysed by pantetheine-phosphate adenylyltransferase: SARI_03915.
5. Dephospho-CoA => CoA. ATP + Dephospho-CoA <=> ADP + CoA (R00130, EC 2.7.1.24). Catalysed by dephospho-CoA kinase: SARI_02855.

## Biotin biosynthesis, pimeloyl-ACP/CoA => biotin (module M00123, complete in this genome)
1. Pimeloyl-[acyl-carrier protein] => 8-Amino-7-oxononanoate. Pimeloyl-[acyl-carrier protein] + L-Alanine <=> 8-Amino-7-oxononanoate + Acyl-carrier protein + CO2 (R10124, EC 2.3.1.47). Catalysed by 8-amino-7-oxononanoate synthase: SARI_02131.
2. New starting compound: Pimeloyl-CoA => 8-Amino-7-oxononanoate. Pimeloyl-CoA + L-Alanine <=> 8-Amino-7-oxononanoate + CoA + CO2 (R03210, EC 2.3.1.47). Catalysed by 8-amino-7-oxononanoate synthase: SARI_02131.
3. 8-Amino-7-oxononanoate => 7,8-Diaminononanoate. S-Adenosyl-L-methionine + 8-Amino-7-oxononanoate <=> S-Adenosyl-4-methylthio-2-oxobutanoate + 7,8-Diaminononanoate (R03231, EC 2.6.1.62). Catalysed by adenosylmethionine---8-amino-7-oxononanoate aminotransferase: SARI_02133.
4. 7,8-Diaminononanoate => Dethiobiotin. ATP + 7,8-Diaminononanoate + CO2 <=> ADP + Orthophosphate + Dethiobiotin (R03182, EC 6.3.3.3). Catalysed by dethiobiotin synthetase: SARI_01489, SARI_02129.
5. Dethiobiotin => Biotin. Dethiobiotin + Sulfur donor + 2 S-Adenosyl-L-methionine + 2 e- + 2 H+ <=> Biotin + 2 L-Methionine + 2 5'-Deoxyadenosine (R01078, EC 2.8.1.6). Catalysed by biotin synthase: SARI_02132.

## Molybdenum cofactor biosynthesis, GTP => molybdenum cofactor (module M00880, complete in this genome)
1. GTP => (8S)-3',8-Cyclo-7,8-dihydroguanosine 5'-triphosphate. GTP + S-Adenosyl-L-methionine + Reduced acceptor <=> (8S)-3',8-Cyclo-7,8-dihydroguanosine 5'-triphosphate + 5'-Deoxyadenosine + L-Methionine + Acceptor (R09394, EC 4.1.99.22). Catalysed by GTP 3',8-cyclase: SARI_02123.
2. (8S)-3',8-Cyclo-7,8-dihydroguanosine 5'-triphosphate => Precursor Z. (8S)-3',8-Cyclo-7,8-dihydroguanosine 5'-triphosphate + H2O <=> Precursor Z + Diphosphate (R11372, EC 4.6.1.17). Catalysed by cyclic pyranopterin monophosphate synthase: SARI_02121.
3. Precursor Z => Molybdopterin. Precursor Z + 2 Thiocarboxy-[sulfur-carrier protein] <=> Molybdopterin + 2 Sulfur-carrier protein (R09395, EC 2.8.1.12). Catalysed by molybdopterin synthase catalytic subunit: SARI_02119.
4. Molybdopterin => Adenylated molybdopterin. ATP + Molybdopterin <=> Diphosphate + Adenylated molybdopterin (R09726, EC 2.7.7.75). Catalysed by molybdopterin adenylyltransferase: SARI_02122; molybdopterin adenylyltransferase: SARI_02983.
5. Adenylated molybdopterin => Molybdoenzyme molybdenum cofactor. Adenylated molybdopterin + Molybdate <=> Molybdoenzyme molybdenum cofactor + AMP + H2O (R09735, EC 2.10.1.1). Catalysed by molybdopterin molybdotransferase: SARI_02077.

## Adenine ribonucleotide biosynthesis, IMP => ADP,ATP (module M00049, complete in this genome)
1. IMP => N6-(1,2-Dicarboxyethyl)-AMP. GTP + IMP + L-Aspartate <=> GDP + Orthophosphate + N6-(1,2-Dicarboxyethyl)-AMP (R01135, EC 6.3.4.4). Catalysed by adenylosuccinate synthase: SARI_03265.
2. N6-(1,2-Dicarboxyethyl)-AMP => AMP. N6-(1,2-Dicarboxyethyl)-AMP <=> Fumarate + AMP (R01083, EC 4.3.2.2). Catalysed by adenylosuccinate lyase: SARI_01758.
3. AMP => ADP. ATP + AMP <=> 2 ADP (R00127, EC 2.7.4.3). Catalysed by adenylate kinase: SARI_02446.
4. ADP => ATP. ATP + NDP <=> ADP + Nucleoside triphosphate (R00331, EC 2.7.4.6). Catalysed by nucleoside-diphosphate kinase: SARI_00351.

## Lipoic acid biosynthesis, plants and bacteria, octanoyl-ACP => dihydrolipoyl-E2/H (module M00881, complete in this genome)
1. Octanoyl-[acp] => [Lipoyl-carrier protein E2]-N6-octanoyl-L-lysine. Octanoyl-[acp] + Lipoyl-carrier protein E2 <=> [Lipoyl-carrier protein E2]-N6-octanoyl-L-lysine + Acyl-carrier protein (R12427, EC 2.3.1.181). Catalysed by lipoyl(octanoyl) transferase: SARI_02298.
2. [Lipoyl-carrier protein E2]-N6-octanoyl-L-lysine => Enzyme N6-(dihydrolipoyl)lysine. [Lipoyl-carrier protein E2]-N6-octanoyl-L-lysine + [Fe-S] cluster scaffold protein carrying a [4Fe-4S]2+ cluster + 2 S-Adenosyl-L-methionine + 2 Reduced [2Fe-2S] ferredoxin + 8 H+ <=> Enzyme N6-(dihydrolipoyl)lysine + [Fe-S] cluster scaffold protein + 2 Hydrogen sulfide + 4 Fe2+ + 2 L-Methionine + 2 5'-Deoxyadenosine + 2 Oxidized [2Fe-2S] ferredoxin (R12423, EC 2.8.1.8). Catalysed by lipoyl synthase: SARI_02300.
3. From the substrate of step 1: Octanoyl-[acp] => [Glycine cleavage system H]-N6-octanoyl-L-lysine. Octanoyl-[acp] + Glycine cleavage system H <=> [Glycine cleavage system H]-N6-octanoyl-L-lysine + Acyl-carrier protein (R12428, EC 2.3.1.181). Catalysed by lipoyl(octanoyl) transferase: SARI_02298.
4. [Glycine cleavage system H]-N6-octanoyl-L-lysine => Dihydrolipoylprotein. [Glycine cleavage system H]-N6-octanoyl-L-lysine + [Fe-S] cluster scaffold protein carrying a [4Fe-4S]2+ cluster + 2 S-Adenosyl-L-methionine + 2 Reduced [2Fe-2S] ferredoxin + 8 H+ <=> Dihydrolipoylprotein + [Fe-S] cluster scaffold protein + 2 Hydrogen sulfide + 4 Fe2+ + 2 L-Methionine + 2 5'-Deoxyadenosine + 2 Oxidized [2Fe-2S] ferredoxin (R12424, EC 2.8.1.8). Catalysed by lipoyl synthase: SARI_02300.

## Glutathione biosynthesis, glutamate => glutathione (module M00118, complete in this genome)
1. L-Glutamate => gamma-L-Glutamyl-L-cysteine. ATP + L-Glutamate + L-Cysteine <=> ADP + Orthophosphate + gamma-L-Glutamyl-L-cysteine (R00894, EC 6.3.2.2). Catalysed by glutamate---cysteine ligase: SARI_00155.
2. gamma-L-Glutamyl-L-cysteine => Glutathione. ATP + gamma-L-Glutamyl-L-cysteine + Glycine <=> ADP + Orthophosphate + Glutathione (R00497, EC 6.3.2.3). Catalysed by glutathione synthase: SARI_04550.

## Cobalamin biosynthesis, anaerobic, uroporphyrinogen III => sirohydrochlorin => cobyrinate a,c-diamide (module M00924, partly present)
1. Uroporphyrinogen III => Precorrin 2. Reaction R03194 (SARI_04135, SARI_03716), as in step 6 of module M00846.
2. Precorrin 2 => Sirohydrochlorin. Reaction R03947 (SARI_04135), as in step 7 of module M00846.
3. Sirohydrochlorin => Cobalt-sirohydrochlorin. Sirohydrochlorin + Cobalt ion <=> Cobalt-sirohydrochlorin + 2 H+ (R05807, EC 4.99.1.3). Catalysed by sirohydrochlorin cobaltochelatase: SARI_00863.
4. Cobalt-sirohydrochlorin => Cobalt-factor III. Cobalt-sirohydrochlorin + S-Adenosyl-L-methionine <=> Cobalt-factor III + S-Adenosyl-L-homocysteine (R05808, EC 2.1.1.151). Catalysed by precorrin-2/cobalt-factor-2 C20-methyltransferase: SARI_00864.
5. Cobalt-factor III => Cobalt-precorrin 4. S-Adenosyl-L-methionine + Cobalt-factor III + Reduced acceptor <=> S-Adenosyl-L-homocysteine + Cobalt-precorrin 4 + Acceptor (R11580, EC 2.1.1.272). Catalysed by precorrin-3B C17-methyltransferase / cobalt-factor III methyltransferase: SARI_00861.
6. Cobalt-precorrin 4 => Cobalt-precorrin 5A. Cobalt-precorrin 4 + S-Adenosyl-L-methionine <=> Cobalt-precorrin 5A + S-Adenosyl-L-homocysteine (R05810, EC 2.1.1.271). Catalysed by precorrin-4/cobalt-precorrin-4 C11-methyltransferase: SARI_00859.
7. Cobalt-precorrin 5A => Cobalt-precorrin 5B. Cobalt-precorrin 5A + H2O <=> Cobalt-precorrin 5B + Acetaldehyde (R07772, EC 3.7.1.12). Catalysed by cobalt-precorrin 5A hydrolase: SARI_00860.
8. Cobalt-precorrin 5B => Cobalt-precorrin 6. Cobalt-precorrin 5B + S-Adenosyl-L-methionine <=> Cobalt-precorrin 6 + S-Adenosyl-L-homocysteine (R07773, EC 2.1.1.195). Catalysed by cobalt-precorrin-5B (C1)-methyltransferase: SARI_00856.
9. Cobalt-precorrin 6 => Cobalt-dihydro-precorrin 6. Cobalt-precorrin 6 + NADH + H+ <=> Cobalt-dihydro-precorrin 6 + NAD+ (R05812, EC 1.3.1.106). Catalysed by precorrin-6A/cobalt-precorrin-6A reductase: SARI_00862.
10. Cobalt-dihydro-precorrin 6 => Cobalt-precorrin 7. Cobalt-dihydro-precorrin 6 + S-Adenosyl-L-methionine <=> Cobalt-precorrin 7 + S-Adenosyl-L-homocysteine + CO2 (R07774, EC 2.1.1.196). Catalysed by cobalt-precorrin-6B (C15)-methyltransferase: SARI_00858.
11. Cobalt-precorrin 7 => Cobalt-precorrin 8. Cobalt-precorrin 7 + S-Adenosyl-L-methionine <=> Cobalt-precorrin 8 + S-Adenosyl-L-homocysteine (R07775, EC 2.1.1.289). Catalysed by cobalt-precorrin-7 (C5)-methyltransferase: SARI_00857.
12. Cobalt-precorrin 8 <=> Cobyrinate (R05814, EC 5.4.99.60). Catalysed by precorrin-8X/cobalt-precorrin-8 methylmutase: SARI_00855.
13. Cobyrinate => Cob(II)yrinate a,c diamide. Cobyrinate + 2 L-Glutamine + 2 ATP + 2 H2O <=> Cob(II)yrinate a,c diamide + 2 L-Glutamate + 2 ADP + 2 Orthophosphate (R05815, EC 6.3.5.11). Catalysed by cobyrinic acid a,c-diamide synthase: SARI_00853.

## Cobalamin biosynthesis, aerobic, uroporphyrinogen III => precorrin 2 => cobyrinate a,c-diamide (module M00925, partly present)
1. Uroporphyrinogen III => Precorrin 2. Reaction R03194 (SARI_04135, SARI_03716), as in step 6 of module M00846.
2. Precorrin 2 => Precorrin 3A. S-Adenosyl-L-methionine + Precorrin 2 <=> S-Adenosyl-L-homocysteine + Precorrin 3A + H+ (R03948, EC 2.1.1.130). Catalysed by precorrin-2/cobalt-factor-2 C20-methyltransferase: SARI_00864.
3. Precorrin 3A => Precorrin 3B. Reaction R05217. No gene is listed for this step.
4. Precorrin 3B => Precorrin 4. S-Adenosyl-L-methionine + Precorrin 3B <=> S-Adenosyl-L-homocysteine + Precorrin 4 (R05180, EC 2.1.1.131). Catalysed by precorrin-3B C17-methyltransferase / cobalt-factor III methyltransferase: SARI_00861.
5. Precorrin 4 => Precorrin 5. S-Adenosyl-L-methionine + Precorrin 4 <=> S-Adenosyl-L-homocysteine + Precorrin 5 (R05181, EC 2.1.1.133). Catalysed by precorrin-4/cobalt-precorrin-4 C11-methyltransferase: SARI_00859.
6. Precorrin 5 => Precorrin 6X. Reaction R05219. No gene is listed for this step.
7. Precorrin 6X => Precorrin 6Y. Precorrin 6Y + NADP+ <=> Precorrin 6X + NADPH + H+ (R05150, EC 1.3.1.54). Catalysed by precorrin-6A/cobalt-precorrin-6A reductase: SARI_00862.
8. Precorrin 6Y => Precorrin 8X. Reaction R05149. No gene is listed for this step.
9. Precorrin 8X <=> Hydrogenobyrinate (R05177, EC 5.4.99.61). Catalysed by precorrin-8X/cobalt-precorrin-8 methylmutase: SARI_00855.
10. Hydrogenobyrinate => Hydrogenobyrinate a,c diamide. Hydrogenobyrinate + 2 L-Glutamine + 2 ATP + 2 H2O <=> Hydrogenobyrinate a,c diamide + 2 Orthophosphate + 2 L-Glutamate + 2 ADP (R05224, EC 6.3.5.9). Catalysed by cobyrinic acid a,c-diamide synthase: SARI_00853.
11. Hydrogenobyrinate a,c diamide => Cob(II)yrinate a,c diamide. Reaction R05227. No gene is listed for this step.

## C1-unit interconversion, prokaryotes (module M00140, partly present)
1. Tetrahydrofolate => 5,10-Methylenetetrahydrofolate. 5,10-Methylenetetrahydrofolate + Glycine + H2O <=> Tetrahydrofolate + L-Serine (R00945, EC 2.1.2.1). Catalysed by glycine hydroxymethyltransferase: SARI_00322.
2. 5,10-Methylenetetrahydrofolate <=> 5,10-Methenyltetrahydrofolate. 5,10-Methylenetetrahydrofolate + NADP+ <=> 5,10-Methenyltetrahydrofolate + NADPH (R01220, EC 1.5.1.5). Catalysed by methylenetetrahydrofolate dehydrogenase (NADP+) / methenyltetrahydrofolate cyclohydrolase: SARI_02412.
3. 5,10-Methenyltetrahydrofolate <=> 10-Formyltetrahydrofolate. 5,10-Methenyltetrahydrofolate + H2O <=> 10-Formyltetrahydrofolate + H+ (R01655, EC 3.5.4.9). Catalysed by methylenetetrahydrofolate dehydrogenase (NADP+) / methenyltetrahydrofolate cyclohydrolase: SARI_02412.
4. 10-Formyltetrahydrofolate => Tetrahydrofolate. Reaction R00943. No gene is listed for this step.

## Further reactions
  Coproporphyrin III => Fe-coproporphyrin III. Fe-coproporphyrin III + 2 H+ <=> Coproporphyrin III + Fe2+ (R11329, EC 4.99.1.9). Catalysed by protoporphyrin/coproporphyrin ferrochelatase: SARI_02445.
  D-Fructose 6-phosphate => D-Mannose 6-phosphate. D-Mannose 6-phosphate <=> D-Fructose 6-phosphate (R00772, EC 5.3.1.8). Catalysed by mannose-6-phosphate isomerase: SARI_01511.
  D-Glucose 1-phosphate => UDP-glucose. UTP + D-Glucose 1-phosphate <=> Diphosphate + UDP-glucose (R00289, EC 2.7.7.9). Catalysed by UTP--glucose-1-phosphate uridylyltransferase: SARI_01201.
  UDP-glucose => UDP-glucuronate. UDP-glucose + H2O + 2 NAD+ <=> UDP-glucuronate + 2 NADH + 2 H+ (R00286, EC 1.1.1.22). Catalysed by UDPglucose 6-dehydrogenase: SARI_00804.
  8-Amino-7-(carboxyamino)nonanoate => Dethiobiotin. 8-Amino-7-(carboxyamino)nonanoate + ATP <=> Dethiobiotin + ADP + Orthophosphate (R12934, EC 6.3.3.3). Catalysed by dethiobiotin synthetase: SARI_01489, SARI_02129.
  Chorismate => 4-Amino-4-deoxychorismate. Chorismate + L-Glutamine <=> 4-Amino-4-deoxychorismate + L-Glutamate (R01716, EC 2.6.1.85). Catalysed by para-aminobenzoate synthetase component II: SARI_04146; para-aminobenzoate synthetase component I: SARI_01115.
  4-Amino-4-deoxychorismate => 4-Aminobenzoate. 4-Amino-4-deoxychorismate <=> 4-Aminobenzoate + Pyruvate (R05553, EC 4.1.3.38). Catalysed by 4-amino-4-deoxychorismate lyase: SARI_01794.
  Phylloquinone => Phylloquinol. Phylloquinone + NADH + H+ <=> Phylloquinol + NAD+ (R03816, EC 1.6.5.2). Catalysed by NAD(P)H dehydrogenase (quinone): SARI_01881; NAD(P)H dehydrogenase (quinone): SARI_03230.
  Heme => Heme O. Heme + H2O + trans,trans-Farnesyl diphosphate <=> Heme O + Diphosphate (R07411, EC 2.5.1.141). Catalysed by heme o synthase: SARI_02495.
  GTP => 7,8-Dihydroneopterin 3'-triphosphate. GTP + H2O <=> 7,8-Dihydroneopterin 3'-triphosphate + Formate (R00424, EC 3.5.4.16). Catalysed by GTP cyclohydrolase IA: SARI_00699.
  7,8-Dihydroneopterin 3'-triphosphate => 6-Pyruvoyltetrahydropterin. 7,8-Dihydroneopterin 3'-triphosphate <=> 6-Pyruvoyltetrahydropterin + Triphosphate (R04286, EC 4.2.3.12). Catalysed by 6-pyruvoyltetrahydropterin/6-carboxytetrahydropterin synthase: SARI_00013.
  4-Methyl-5-(2-phosphooxyethyl)thiazole + 4-Amino-5-hydroxymethyl-2-methylpyrimidine diphosphate => Thiamin monophosphate. 4-Amino-5-hydroxymethyl-2-methylpyrimidine diphosphate + 4-Methyl-5-(2-phosphooxyethyl)thiazole <=> Diphosphate + Thiamin monophosphate (R03223, EC 2.5.1.3). Catalysed by thiamine-phosphate pyrophosphorylase: SARI_03495.
  Menaquinone => Menaquinol. Menaquinone + H+ + NADH <=> Menaquinol + NAD+ (R02964, EC 1.6.5.2). Catalysed by NAD(P)H dehydrogenase (quinone): SARI_01881; NAD(P)H dehydrogenase (quinone): SARI_03230.
  NAD+ => NADP+. ATP + NAD+ <=> ADP + NADP+ (R00104, EC 2.7.1.23). Catalysed by NAD+ kinase: SARI_00245.
  Dihydrofolate <=> Folate. Dihydrofolate + NAD+ <=> Folate + NADH + H+ (R02235, EC 1.5.1.3). Catalysed by dihydrofolate reductase: SARI_02917.
  Folate => Tetrahydrofolate. Tetrahydrofolate + 2 NAD+ <=> Folate + 2 NADH + 2 H+ (R00937, EC 1.5.1.3). Catalysed by dihydrofolate reductase: SARI_02917.
  Tetrahydrofolate <=> THF-L-glutamate. ATP + Tetrahydrofolate + L-Glutamate <=> ADP + Orthophosphate + THF-L-glutamate (R00942, EC 6.3.2.17). Catalysed by dihydrofolate synthase / folylpolyglutamate synthase: SARI_00534.
  Folate => Tetrahydrofolate. Tetrahydrofolate + 2 NADP+ <=> Folate + 2 NADPH + 2 H+ (R00940, EC 1.5.1.3). Catalysed by dihydrofolate reductase: SARI_02917.
  Dihydrofolate <=> Folate. Dihydrofolate + NADP+ <=> Folate + NADPH + H+ (R02236, EC 1.5.1.3). Catalysed by dihydrofolate reductase: SARI_02917.
  4-Amino-5-hydroxymethyl-2-methylpyrimidine => 4-Amino-2-methyl-5-(phosphooxymethyl)pyrimidine. ATP + 4-Amino-5-hydroxymethyl-2-methylpyrimidine <=> ADP + 4-Amino-2-methyl-5-(phosphooxymethyl)pyrimidine (R03471, EC 2.7.1.49). Catalysed by hydroxymethylpyrimidine/phosphomethylpyrimidine kinase: SARI_00753.
  5-(2-Hydroxyethyl)-4-methylthiazole => 4-Methyl-5-(2-phosphooxyethyl)thiazole. ATP + 5-(2-Hydroxyethyl)-4-methylthiazole <=> ADP + 4-Methyl-5-(2-phosphooxyethyl)thiazole (R04448, EC 2.7.1.50). Catalysed by hydroxyethylthiazole kinase: SARI_00752.
  Enzyme N6-(dihydrolipoyl)lysine <=> Enzyme N6-(lipoyl)lysine. Enzyme N6-(dihydrolipoyl)lysine + NAD+ <=> Enzyme N6-(lipoyl)lysine + NADH + H+ (R07618, EC 1.8.1.4). Catalysed by dihydrolipoyl dehydrogenase: SARI_02839.
  Pyridoxal <=> Pyridoxal phosphate. ATP + Pyridoxal <=> ADP + Pyridoxal phosphate (R00174, EC 2.7.1.35). Catalysed by pyridoxine kinase: SARI_00451, SARI_01532.
  L-Methionine => S-Adenosyl-L-methionine. Orthophosphate + Diphosphate + S-Adenosyl-L-methionine <=> ATP + L-Methionine + H2O (R00177, EC 2.5.1.6). Catalysed by S-adenosylmethionine synthetase: SARI_04556.
  Nicotinamide => Nicotinate. Nicotinamide + H2O <=> Nicotinate + Ammonia (R01268, EC 3.5.1.19). Catalysed by nicotinamidase/pyrazinamidase: SARI_01686.
  Nicotinate => Nicotinate D-ribonucleotide. Nicotinate D-ribonucleotide + Diphosphate + ADP + Orthophosphate <=> Nicotinate + 5-Phospho-alpha-D-ribose 1-diphosphate + ATP + H2O + H+ (R01724, EC 6.3.4.21). Catalysed by nicotinate phosphoribosyltransferase: SARI_01957.
  Cob(I)alamin => Cobamide coenzyme. ATP + Cob(I)alamin <=> Triphosphate + Cobamide coenzyme (R01492, EC 2.5.1.154, 2.5.1.17). Catalysed by ethanolamine utilization cobalamin adenosyltransferase: SARI_00417; cob(I)alamin adenosyltransferase: SARI_01242, SARI_02206.
  Pyridoxine <=> Pyridoxine phosphate. ATP + Pyridoxine <=> ADP + Pyridoxine phosphate (R01909, EC 2.7.1.35). Catalysed by pyridoxine kinase: SARI_00451, SARI_01532.
  L-Cysteine => [Enzyme]-S-sulfanylcysteine. [Enzyme]-cysteine + L-Cysteine <=> [Enzyme]-S-sulfanylcysteine + L-Alanine (R07460, EC 2.8.1.7). Catalysed by cysteine desulfurase: SARI_00333.
  Octanoic acid => [Lipoyl-carrier protein E2]-N6-octanoyl-L-lysine. ATP + Octanoic acid + Lipoyl-carrier protein E2 <=> [Lipoyl-carrier protein E2]-N6-octanoyl-L-lysine + AMP + Diphosphate (R12429, EC 6.3.1.20). Catalysed by lipoate---protein ligase: SARI_03007.
  7,8-Dihydrobiopterin => Tetrahydrobiopterin. Tetrahydrobiopterin + NADP+ <=> 7,8-Dihydrobiopterin + NADPH + H+ (R11765, EC 1.5.1.3). Catalysed by dihydrofolate reductase: SARI_02917.
  THF-polyglutamate <=> THF-polyglutamate. ATP + THF-polyglutamate(n) + L-Glutamate <=> ADP + Orthophosphate + THF-polyglutamate(n+1) (R04241, EC 6.3.2.17). Catalysed by dihydrofolate synthase / folylpolyglutamate synthase: SARI_00534.

## Other genes on the map
  SARI_04349: hypothetical protein [K24843]

## Modules complete in this genome
  Riboflavin biosynthesis, plants and bacteria, GTP => riboflavin/FMN/FAD (M00125)
  Tetrahydrofolate biosynthesis, GTP => THF (M00126)
  Thiamine biosynthesis, prokaryotes, AIR (+ DXP/tyrosine) => TMP/TPP (M00127)
  Adenine ribonucleotide biosynthesis, IMP => ADP,ATP (M00049)
  De novo pyrimidine biosynthesis, glutamine (+ PRPP) => UMP (M00051)
  Pyrimidine ribonucleotide biosynthesis, UMP => UDP/UTP,CDP/CTP (M00052)
  NAD biosynthesis, aspartate => quinolinate => NAD (M00115)
  Menaquinone biosynthesis, chorismate (+ polyprenyl-PP) => menaquinol (M00116)
  Ubiquinone biosynthesis, prokaryotes, chorismate (+ polyprenyl-PP) => ubiquinol (M00117)
  Glutathione biosynthesis, glutamate => glutathione (M00118)
  Pantothenate biosynthesis, valine/L-aspartate => pantothenate (M00119)
  Coenzyme A biosynthesis, pantothenate => CoA (M00120)
  Heme biosynthesis, plants and bacteria, glutamate => heme (M00121)
  Cobalamin biosynthesis, cobyrinate a,c-diamide => cobalamin (M00122)
  Biotin biosynthesis, pimeloyl-ACP/CoA => biotin (M00123)
  Pyridoxal phosphate biosynthesis, erythrose-4P => pyridoxal-P (M00124)
  Pimeloyl-ACP biosynthesis, BioC-BioH pathway, malonyl-ACP => pimeloyl-ACP (M00572)
  Siroheme biosynthesis, glutamyl-tRNA => siroheme (M00846)
  Lipoic acid biosynthesis, plants and bacteria, octanoyl-ACP => dihydrolipoyl-E2/H (M00881)
  Molybdenum cofactor biosynthesis, GTP => molybdenum cofactor (M00880)
  Ubiquinone biosynthesis, O2-independent, prokaryotes, chorismate (+ polyprenyl-PP) => ubiquinol (M00989)
